Inositol phosphate metabolism in Microbacterium gubbeenense DSM 15944
Subsystem of AGORA 1.03 Microbacterium gubbeenense DSM 15944, a genome-scale metabolic model of Microbacterium gubbeenense DSM 15944. It holds 5 reactions and 4 genes.

reaction | equation | compartment | EC | gene rule | PMID
MI1PP: Myo-Inositol 1-Phosphatase | H2O + 1D-myo-inositol 1-phosphate(2-) => myo-inositol + phosphate | cytosol | 3.1.3.25 | g.207197.CDS.1127 | -
INS2D: inositol 2 dehydrogenase | myo-inositol + NAD+ => 2-Inosose + H+ + NADH | cytosol | 1.1.1.18 | g.207197.CDS.2139 or g.207197.CDS.593 | -
2INSD: 2-Inosose dehydratase | 2-Inosose => D-2,3-Diketo 4-deoxy-epi-inositol + H2O | cytosol | 4.2.1.44 | g.207197.CDS.2517 | -
MI3PP: Myo-Inositol 3-Phosphatase | H2O + 1D-myo-inositol 3-phosphate(2-) => myo-inositol + phosphate | cytosol | 3.1.3.25 | g.207197.CDS.1127 | -
MI4PP: Myo-Inositol 4-Phosphatase | H2O + 1D-myo-inositol 4-phosphate(2-) => myo-inositol + phosphate | cytosol | 3.1.3.25 | g.207197.CDS.1127 | -